Cardiolipin Biosynthesis CL(a-13:0/18:2(9Z,11Z)/a-25:0/i-20:0)[rac] (SMP0406563)

Organism: Mus musculus
Category: Metabolite Pathway / Metabolic

Description
Cardiolipin (CL) is an important component of the inner mitochondrial membrane where it constitutes about 20% of the total lipid composition. It is essential for the optimal function of numerous enzymes that are involved in mitochondrial energy metabolism (Wikipedia). Cardiolipin biosynthesis occurs mainly in the mitochondria, but there also exists an alternative synthesis route for CDP-diacylglycerol that takes place in the endoplasmic reticulum. This second route may supplement this pathway. All membrane-localized enzymes are coloured dark green in the image. First, dihydroxyacetone phosphate (or glycerone phosphate) from glycolysis is used by the cytosolic enzyme glycerol-3-phosphate dehydrogenase [NAD(+)] to synthesize sn-glycerol 3-phosphate. Second, the mitochondrial outer membrane enzyme glycerol-3-phosphate acyltransferase esterifies an acyl-group to the sn-1 position of sn-glycerol 3-phosphate to form 1-acyl-sn-glycerol 3-phosphate (lysophosphatidic acid or LPA). Third, the enzyme 1-acyl-sn-glycerol-3-phosphate acyltransferase converts LPA into phosphatidic acid (PA or 1,2-diacyl-sn-glycerol 3-phosphate) by esterifying an acyl-group to the sn-2 position of the glycerol backbone. PA is then transferred to the inner mitochondrial membrane to continue cardiolipin synthesis. Fourth, magnesium-dependent phosphatidate cytidylyltransferase catalyzes the conversion of PA into CDP-diacylglycerol. Fifth, CDP-diacylglycerol--glycerol-3-phosphate 3-phosphatidyltransferase synthesizes phosphatidylglycerophosphate (PGP). Sixth, phosphatidylglycerophosphatase and protein-tyrosine phosphatase dephosphorylates PGP to form phosphatidylglycerol (PG). Last, cardiolipin synthase catalyzes the synthesis of cardiolipin by transferring a phosphatidyl group from a second CDP-diacylglycerol to PG. It requires a divalent metal cation cofactor.

References
PMID 3027100, PMID 3755721, PMID 3015943, PMID 1721057, PMID 16682971, PMID 16141072